Reactions with no subsystem in Acinetobacter baumannii ABNIH22
Subsystem of AGORA2 Acinetobacter baumannii ABNIH22, a genome-scale metabolic model of Acinetobacter baumannii ABNIH22, version 2.01. It holds 19 reactions and 6 genes.

1. ATP synthase (four protons for one ATP), periplasmatic
   ADP [cytosol] + 4 H+ [periplasm] + phosphate [cytosol] -> ATP [cytosol] + H2O [cytosol] + 3 H+ [cytosol]

2. cytochrome oxidase bd (ubiquinol-8: 2 protons), periplasmatic
   2 H+ [cytosol] + 0.5 O2 [cytosol] + Ubiquinol-8 [cytosol] -> H2O [cytosol] + 2 H+ [periplasm] + Ubiquinone-8 [cytosol]

3. FMNH2-dependent monooxygenase, EC 1.14.14.5
   Reduced FMN + Isethionic acid + O2 -> FMN + glycolaldehyde + H2O + H+ + Sulfite  (cytosol)
   Genes: ABNIH22_RS29435
   MetaNetX MNXR82815

4. FMNH2-dependent monooxygenase (methanesulfonate), EC 1.14.14.34, 1.14.14.5, 1.14.14.
   Reduced FMN + methanesulfonate + O2 -> formaldehyde + FMN + H2O + H+ + Sulfite  (cytosol)
   Genes: ABNIH22_RS29435
   MetaNetX MNXR82816

5. FMNH2-dependent monooxygenase (ethanesulfonate)
   ethanesulfonate + Reduced FMN + O2 -> Acetaldehyde + FMN + H2O + H+ + Sulfite  (cytosol)
   Genes: ABNIH22_RS29435
   MetaNetX MNXR82817

6. FMNH2-dependent monooxygenase (butanesulfonate), EC 1.14.14.5
   butanesulfonate + Reduced FMN + O2 -> Butanal + FMN + H2O + H+ + Sulfite  (cytosol)
   Genes: ABNIH22_RS29435
   MetaNetX MNXR82818

7. FMN-dependent monooxygenase (hexanesulfonate)
   Reduced FMN + hexanesulfonate + O2 -> FMN + H2O + H+ + hexanal + Sulfite  (cytosol)
   Genes: ABNIH22_RS29435
   MetaNetX MNXR94327

8. FMNH2-dependent monooxygenase (sulfoacetate)
   Reduced FMN + O2 + sulfoacetate -> FMN + glyoxylate + H2O + H+ + Sulfite  (cytosol)
   Genes: ABNIH22_RS29435
   MetaNetX MNXR82820

9. ferredoxin oxidoreductase, EC 1.18.1.2
   Reduced ferredoxin + NADP+ <-> Oxidized ferredoxin + H+ + NADPH  (cytosol)
   Genes: ABNIH22_RS26220 or ABNIH22_RS25490
   MetaNetX MNXR2293

10. hydrogenase (ubiquinone-8: 2 protons), periplasmatic
   Hydrogen [cytosol] + 2 H+ [cytosol] + Ubiquinone-8 [cytosol] -> 2 H+ [periplasm] + Ubiquinol-8 [cytosol]

11. NADH dehydrogenase (ubiquinone-8 ), EC 1.6.5.3
   H+ + NADH + Ubiquinone-8 -> NAD+ + Ubiquinol-8  (cytosol)
   Genes: ABNIH22_RS20800
   MetaNetX MNXR83430

12. NADH dehydrogenase (ubiquinone-8 & 3.5 protons), periplasmatic
   4.5 H+ [cytosol] + NADH [cytosol] + Ubiquinone-8 [cytosol] -> 3.5 H+ [periplasm] + NAD+ [cytosol] + Ubiquinol-8 [cytosol]

13. NADH dehydrogenase (demethylmenaquinone-8 & 0 protons), EC 1.6.5.3
   2-Demethylmenaquinone 8 + H+ + NADH -> 2-Demethylmenaquinol 8 + NAD+  (cytosol)
   Genes: ABNIH22_RS20800
   MetaNetX MNXR26765

14. nitrite Reductase (NADH), EC 1.7.1.15
   5 H+ + 3 NADH + Nitrite -> 2 H2O + 3 NAD+ + Ammonium  (cytosol)
   Genes: 1094486.3.2340_49.peg or 1094486.3.2341_49.peg
   MetaNetX MNXR83471

15. Nitrite reductase (NADP), EC 1.7.1.4
   5 H+ + 3 NADPH + Nitrite -> 2 H2O + 3 NADP+ + Ammonium  (cytosol)
   Genes: 1094486.3.2340_49.peg or 1094486.3.2341_49.peg
   MetaNetX MNXR83472

16. Cytochrome oxidase, proton pump (Menaquinol), periplasmatic
   4 H+ [cytosol] + Menaquinol 8 [cytosol] + 0.5 O2 [cytosol] -> H2O [cytosol] + 4 H+ [periplasm] + Menaquinone 8 [cytosol]

17. NADH dehydrogenase (menaquinone-8 & 0 protons), EC 1.6.5.3
   H+ + Menaquinone 8 + NADH -> Menaquinol 8 + NAD+  (cytosol)
   Genes: ABNIH22_RS20800
   MetaNetX MNXR83428

18. cytochrome oxidase bd (menaquinol-8: 2 protons), periplasmatic
   2 H+ [cytosol] + Menaquinol 8 [cytosol] + 0.5 O2 [cytosol] -> H2O [cytosol] + 2 H+ [periplasm] + Menaquinone 8 [cytosol]

19. bio1
   0.0030965 10-Formyltetrahydrofolate + 0.0030965 2-Demethylmenaquinone 8 + 0.0030965 5-Methyltetrahydrofolate + 0.0030965 acyl carrier protein + 0.025011 Peptidoglycan polymer (n subunits) + 0.0030965 Adenosylcobalamin + 0.42793 L-alanine + 0.0030965 S-Adenosyl-L-methionine + 0.2467 L-arginine + 0.20083 L-asparagine + 0.20083 L-aspartate + 40.1102 ATP + 0.0030965 calcium(2+) + 0.0030965 Chloride + 0.010648 cardiolipin (tetraoctadecanoyl, n-C18:0) + 0.010648 cardiolipin (14-methyl-hexadecanoyl, anteiso-C17) + 0.010648 cardiolipin (15-methyl-hexadecanoyl, iso-C17) + 0.0030965 CoA + 0.0030965 Co2+ + 0.025011 core oligosaccharide lipid A + 0.084104 CTP + 0.0030965 Cu2+ + 0.076147 L-cysteine + 0.019483 dATP + 0.012562 dCTP + 0.012562 dGTP + DNA replication + 0.02504 dTDP-L-rhamnose + 0.019483 dTTP + 0.0030965 FAD + 0.0030965 Fe2+ + 0.0030965 Fe3+ + 0.21909 L-glutamine + 0.21909 L-glutamate + 0.50987 Glycine + 0.0030965 Reduced glutathione + 0.13541 GTP + 35.5403 H2O + 0.079264 L-histidine + 0.2418 L-isoleucine + 0.0030965 potassium + 0.02504 KDO(2)-lipid IV(A) with laurate + 0.37539 L-leucine + 0.28544 L-lysine + 0.1278 L-methionine + 0.0030965 magnesium + 0.0030965 Mn2+ + 0.0030965 Menaquinone 8 + 0.0030965 NAD+ + 0.0030965 NADP+ + 0.010648 phosphatidylethanolamine (dioctadecanoyl, n-C18:0) + 0.010648 Phosphatidylethanolamine (14-methyl-hexadecanoyl, anteiso-C17) + 0.010648 Phosphatidylethanolamine (15-methyl-hexadecanoyl, iso-C17) + 0.010648 Phosphatidylglycerol (dioctadecanoyl, n-C18:0) + 0.010648 Phosphatidylglycerol (14-methyl-hexadecanoyl, anteiso-C17) + 0.010648 Phosphatidylglycerol (15-methyl-hexadecanoyl, iso-C17) + 0.15452 L-phenylalanine + 0.0030965 Protoheme + 0.18435 L-proline + Protein biosynthesis + 0.0030965 Putrescine + 0.0030965 Pyridoxal 5-phosphate + 0.0030965 Ubiquinone-8 + 0.0030965 Riboflavin + RNA transcription + 0.17946 L-serine + 0.0030965 Siroheme + 0.0030965 sulfate + 0.0030965 Spermidine + 0.0030965 5,6,7,8-Tetrahydrofolate + 0.0030965 Thiamine diphosphate + 0.21107 L-threonine + 0.047202 L-tryptophan + 0.12068 L-tyrosine + 0.025011 Undecaprenyl diphosphate + 0.090832 UTP + 0.35223 L-valine + 0.0030965 Zinc -> 0.025011 Peptidoglycan polymer (n-1 subunits) + 40 ADP + 0.0030965 apoprotein + Produced biomass + 0.0030965 Cobinamide + 0.0030965 5,6-Dimethylbenzimidazole + 40 H+ + 39.9969 phosphate + 0.48461 Diphosphate  (cytosol)

Genes: ABNIH22_RS29435, ABNIH22_RS26220, ABNIH22_RS25490, ABNIH22_RS20800, 1094486.3.2340_49.peg, 1094486.3.2341_49.peg